One subsystem of 1496.897.PATRIC.KEGGprot.bhi (csbl/cdifficile_diet_interactions), a genome-scale metabolic model of an organism or community that the file does not name: 22 reactions and 15 genes.
The model file names no subsystems; reactions are grouped by the subsystem or pathway that their identifiers have in BiGG, VMH, KEGG or MetaCyc, so a group may be only a fragment of its pathway.
Gene identifiers with a prefix, such as ipo:Ilyop_2170, appear to be sequence matches in KEGG and can belong to other species.

1. Acyl-Coenzyme A Ligase, EC 6.2.1.3
   Palmitate + ATP + CoA → Palmitoyl-CoA + PPi + AMP + H+  (cytosol)
   Genes: ipo:Ilyop_2170 or cdy:F3K33_18190 or bgm:CAL15_20670 or csr:Cspa_c50310

2. 3-oxo-hexanoyl-[acyl-carrier protein] synthase, EC 2.3.1.179, 2.3.1.180, 2.3.1.41
   Butyryl-ACP + Malonyl-acyl-carrierprotein- ⇌ 3-Oxohexanoyl-[acp] + CO2 + ACP  (cytosol)
   Genes: cdf:CD630_11840

3. 3-Hydroxyhexanoyl-[Acyl-Carrier Protein] Reductase, EC 1.1.1.100, 2.3.1.85, 2.3.1.86
   D-3-Hydroxyhexanoyl-[acp] + NADP ⇌ NADPH + 3-Oxohexanoyl-[acp]  (cytosol)
   Genes: bhy:BHWA1_00910 or cdf:CD630_11820 or cdf:CD630_25770 or dwd:DSCW_59070

4. 3-oxo-decanoyl-[acyl-carrier protein] synthase, EC 2.3.1.179, 2.3.1.180, 2.3.1.41
   Octanoyl-ACP + Malonyl-acyl-carrierprotein- ⇌ 3-oxodecanoyl-acp + CO2 + ACP  (cytosol)
   Genes: cdf:CD630_11840

5. Beta-Ketoacyl-Acp Synthetase, EC 2.3.1.179, 2.3.1.180, 2.3.1.41
   Dodecanoyl-ACP + Malonyl-acyl-carrierprotein- ⇌ 3-oxotetradecanoyl-acp + CO2 + ACP  (cytosol)
   Genes: cdf:CD630_11840

6. 3-Oxo-Meristoyl-[Acyl-Carrier Protein] Reductase, EC 1.1.1.100, 2.3.1.85, 2.3.1.86
   HMA + NADP ⇌ NADPH + 3-oxotetradecanoyl-acp  (cytosol)
   Genes: bhy:BHWA1_00910 or cdf:CD630_11820 or cdf:CD630_25770 or dwd:DSCW_59070

7. 3-oxo-octanoyl-[acyl-carrier protein] synthase, EC 2.3.1.179, 2.3.1.180, 2.3.1.41
   Hexanoyl-ACP + H+ + Malonyl-acyl-carrierprotein- ⇌ 3-oxooctanoyl-acp + CO2 + ACP  (cytosol)
   Genes: cdf:CD630_11840

8. Acetoacetyl-[Acyl-Carrier Protein] Synthase, EC 2.3.1.179, 2.3.1.180, 2.3.1.41
   Acetyl-ACP + Malonyl-acyl-carrierprotein- ⇌ Acetoacetyl-ACP + CO2 + ACP  (cytosol)
   Genes: cdf:CD630_11840

9. 3-oxo-dodecanoyl-[acyl-carrier protein] synthase, EC 2.3.1.179, 2.3.1.180, 2.3.1.41
   Decanoyl-ACP + Malonyl-acyl-carrierprotein- ⇌ 3-oxododecanoyl-acp + CO2 + ACP  (cytosol)
   Genes: cdf:CD630_11840

10. 3-Oxo-Dodecanoyl-[Acyl-Carrier Protein] Reductase, EC 1.1.1.100, 2.3.1.85, 2.3.1.86
   D-3-Hydroxydodecanoyl-[acp] + NADP ⇌ NADPH + 3-oxododecanoyl-acp  (cytosol)
   Genes: bhy:BHWA1_00910 or cdf:CD630_11820 or cdf:CD630_25770 or dwd:DSCW_59070

11. 3-Oxoacyl-[Acyl-Carrier-Protein] Synthase Homolog, EC 2.3.1.-, 2.3.1.179, 2.3.1.41
   hexadecanoyl-acp + H+ + Malonyl-acyl-carrierprotein- ⇌ 3-Oxostearoyl-[acp] + CO2 + ACP  (cytosol)
   Genes: cdf:CD630_11840

12. Trans Dodec-2-Enoyl-[Acp] Reductase, EC 1.3.1.9, 2.3.1.86
   NAD + Dodecanoyl-ACP ⇌ (2E)-Dodecenoyl-[acp] + NADH + 2 H+  (cytosol)
   Genes: cdf:CD630_11800

13. Fatty-Acid Synthase, EC 2.3.1.85, 2.3.1.86, 4.2.1.58
   D-3-Hydroxydodecanoyl-[acp] ⇌ H2O + (2E)-Dodecenoyl-[acp]  (cytosol)
   Genes: cdf:CD630_01280

14. Trans Oct-2-Enoyl-[Acp] Reductase, EC 1.3.1.9, 2.3.1.86
   NAD + Octanoyl-ACP ⇌ (2E)-Octenoyl-[acp] + NADH + H+  (cytosol)
   Genes: cdf:CD630_11800

15. Fatty-Acid Synthase, EC 2.3.1.85, 2.3.1.86, 4.2.1.58
   (R)-3-Hydroxyoctanoyl-[acyl-carrier protein] ⇌ H2O + (2E)-Octenoyl-[acp]  (cytosol)
   Genes: cdf:CD630_01280

16. Trans Hex-2-Enoyl-[Acp]-Reductase, EC 1.3.1.9, 2.3.1.86
   NAD + Hexanoyl-ACP ⇌ (2E)-Hexenoyl-[acp] + NADH + H+  (cytosol)
   Genes: cdf:CD630_11800

17. Fatty-Acid Synthase, EC 2.3.1.85, 2.3.1.86, 4.2.1.58
   D-3-Hydroxyhexanoyl-[acp] ⇌ H2O + (2E)-Hexenoyl-[acp]  (cytosol)
   Genes: cdf:CD630_01280

18. ACCOACr, EC 6.4.1.2
   ATP + Acetyl-CoA + H2CO3 → Malonyl-CoA + ADP + Phosphate + H+  (cytosol)
   Genes: cdf:CD630_19360 or cdf:CD630_19390 or cdf:CD630_19380 or cdf:CD630_19370

19. Fatty-Acid Synthase, EC 2.3.1.85, 2.3.1.86, 4.2.1.58
   (R)-3-Hydroxydecanoyl-[acyl-carrier protein] ⇌ (2E)-Decenoyl-[acp] + H2O + H+  (cytosol)
   Genes: cdf:CD630_01280

20. Crotonoyl-[Acyl-Carrier-Protein] Hydratase, EC 4.2.1.58
   (R)-3-Hydroxybutanoyl-[acyl-carrier protein] ⇌ But-2-enoyl-[acyl-carrier protein] + H2O  (cytosol)
   Genes: cdf:CD630_01280

21. Fatty-Acid Synthase, EC 2.3.1.85, 2.3.1.86, 4.2.1.59
   HMA ⇌ (2E)-Tetradecenoyl-[acp] + H2O  (cytosol)
   Genes: cdf:CD630_01280

22. Fatty-Acid Synthase, EC 2.3.1.85, 2.3.1.86, 4.2.1.61
   R-3-hydroxypalmitoyl-acyl-carrierprotein- + 2 H+ ⇌ (2E)-Hexadecenoyl-[acp] + H2O  (cytosol)
   Genes: cdf:CD630_01280

Subsystem: Fatty acid biosynthesis